Pseudomonas_mandelii (AuReMe/HoloInteract): 5-hydroxybenzimidazolyl adenosylcobamide biosynthesis from adenosylcobinamide-GDP
Organism: Pseudomonas mandelii
3 reactions and 3 genes.

reaction | equation | compartment | EC | gene rule | PMID
nicotinate-nucleotide--dimethylbenzimidazole phosphoribosyltransferase | β-nicotinate D-ribonucleotide + 5-hydroxybenzimidazole => 5-hydroxybenzimidazole ribotide phosphate + nicotinate + H+ | cytosol | - | K3369_RS22690 | -
adenosylcobinamide-GDP ribazoletransferase | adenosylcobinamide-GDP + 5-hydroxybenzimidazole ribotide phosphate => Coα-[α-(5-hydroxybenzimidazolyl)]-Coβ-adenosylcobamide 5'-phosphate + GMP + H+ | cytosol | - | K3369_RS22680 | -
alpha-ribazole phosphatase family protein | Coα-[α-(5-hydroxybenzimidazolyl)]-Coβ-adenosylcobamide 5'-phosphate + H2O => Coα-[α-(5-hydroxybenzimidazolyl)]-Coβ-adenosylcobamide + phosphate | cytosol | - | K3369_RS22685 | -